Vitamin B6 metabolism in Streptococcus equi subsp. zooepidemicus
Subsystem of Path2Models BMID000000141620, a genome-scale metabolic model of Streptococcus equi subsp. zooepidemicus. It holds 7 reactions and 3 genes.
The model assigns no subsystems; reactions are grouped by the KEGG pathway of their KEGG reaction, so a group may be only a fragment of its pathway. Arrows are two-way because the pipeline did not curate directions.

1. ATP:pyridoxal 5'-phosphotransferase (MNXR4534_i), EC 2.7.1.35
   H(+) + pyridoxamine 5'-phosphate(1-) + ADP <=> ATP + pyridoxaminium(1+)  (intracellular)
   Genes: SZO_02460 or SZO_10100

2. pyridoxamine-5'-phosphate phosphohydrolase (MNXR3064_i), EC 3.1.3.74
   H2O + pyridoxamine 5'-phosphate(1-) <=> pyridoxaminium(1+) + phosphate  (intracellular)
   Genes: SZO_02460 or SZO_10100

3. ATP:pyridoxine 5'-phosphotransferase (MNXR4539_i), EC 2.7.1.-, 2.7.1.35
   H(+) + pyridoxine 5'-phosphate(2-) + ADP <=> ATP + pyridoxine  (intracellular)
   Genes: SZO_02460 or SZO_10100

4. pyridoxine-5'-phosphate phosphohydrolase (MNXR4141_i), EC 3.1.3.74
   H2O + pyridoxine 5'-phosphate(2-) <=> pyridoxine + phosphate  (intracellular)
   Genes: SZO_02460 or SZO_10100

5. O-Phospho-4-hydroxy-L-threonine phospho-lyase (adding water) (MNXR239_i), EC 4.2.3.1
   H2O + 4-(phosphonooxy)-L-threonine <=> 4-hydroxy-L-threonine + phosphate  (intracellular)
   Genes: SZO_00470

6. ATP:pyridoxal 5'-phosphotransferase (MNXR4538_i), EC 2.7.1.35
   H(+) + pyridoxal 5'-phosphate + ADP <=> ATP + pyridoxal  (intracellular)
   Genes: SZO_02460 or SZO_10100

7. pyridoxal-5'-phosphate phosphohydrolase (MNXR4543_i), EC 3.1.3.74
   pyridoxal + phosphate <=> pyridoxal 5'-phosphate + H2O  (intracellular)
   Genes: SZO_02460 or SZO_10100

Genes: SZO_02460, SZO_10100, SZO_00470